One subsystem of KBase model GCF_001886695.1, a genome-scale metabolic model of Aurantiacibacter gangjinensis: 7 reactions and 4 genes.
The model file names no subsystems; reactions are grouped by the subsystem or pathway that their identifiers have in BiGG, VMH, KEGG or MetaCyc, so a group may be only a fragment of its pathway.

reaction | equation | compartment | EC | gene rule | PMID
Undecaprenyl-diphosphate phosphohydrolase | H2O + Bactoprenyl diphosphate => Phosphate + 2 H+ + Undecaprenylphosphate | cytosol | 3.6.1.27 | BMF35_RS02365 | -
UDPMurAc(oyl-L-Ala-D-gamma-Glu-L-Lys-D-Ala-D-Ala):undecaprenyl-phosphate phospho-N-acetylmuramoyl-pentapeptide-transferase | Undecaprenylphosphate + UDPMurAc(oyl-L-Ala-D-gamma-Glu-L-Lys-D-Ala-D-Ala) <=> UMP + MurAc(oyl-L-Ala-D-gamma-Glu-L-Lys-D-Ala-D-Ala)-diphospho- undecaprenol | cytosol | 2.7.8.13 | BMF35_RS00900 | -
UDP-N-acetylmuramoyl-L-alanyl-gamma-D-glutamyl-meso-2,6-diaminopimeloyl-D-alanyl-D-alanine:undecaprenyl-phosphate phospho-N-acetylmuramoyl-pentapeptide-transferase | Undecaprenylphosphate + UDP-N-acetylmuramoyl-L-alanyl-D-glutamyl-6-carboxy-L-lysyl-D-alanyl- D-alanine <=> UMP + Undecaprenyl-diphospho-N-acetylmuramoyl-L-alanyl-D-glutamyl-meso-2-6-diaminopimeloyl-D-alanyl-D-alanine | cytosol | 2.7.8.13 | BMF35_RS00900 | -
UDP-N-acetyl-D-glucosamine:undecaprenyl-diphospho-N-acetylmuramoyl-L-alanyl-gamma-D-glutamyl-meso-2,6-diaminopimeloyl-D-alanyl-D-alanine 4-beta-N-acetylglucosaminlytransferase | UDP-N-acetylglucosamine + Undecaprenyl-diphospho-N-acetylmuramoyl-L-alanyl-D-glutamyl-meso-2-6-diaminopimeloyl-D-alanyl-D-alanine <=> UDP + Undecaprenyl-diphospho-N-acetylmuramoyl--N-acetylglucosamine-L-ala-D-glu-meso-2-6-diaminopimeloyl-D-ala-D-ala | cytosol | 2.4.1.227 | BMF35_RS00885 | -
Undecaprenyl-diphospho-N-acetylmuramoyl-(N-acetylglucosamine)- | ATP + NH3 + Undecaprenyl-diphospho-N-acetylmuramoyl--N-acetylglucosamine-L-ala-D-glu-meso-2-6-diaminopimeloyl-D-ala-D-ala => ADP + Phosphate + H+ + Undecaprenyl-diphospho-N-acetylmuramoyl-(N-acetylglucosamine)-L-alanyl-D-glutaminyl-meso-2,6-diaminopimeloyl-D-alanyl-D-alanine | cytosol | 6.3.1.2 | BMF35_RS01025 | -
UDP-N-acetyl-D-glucosamine:N-acetyl-alpha-D-muramyl(oyl-L-Ala-gamma-D-Glu-L-Lys-D-Ala-D-Ala)-diphosphoundecaprenol 4-beta-N-acetylglucosaminlytransferase | UDP-N-acetylglucosamine + MurAc(oyl-L-Ala-D-gamma-Glu-L-Lys-D-Ala-D-Ala)-diphospho- undecaprenol <=> UDP + Undecaprenyl-diphospho-N-acetylmuramoyl-(N-acetylglucosamine)-L-alanyl-gamma-D-glutamyl-L-lysyl-D-alanyl-D-alanine | cytosol | 2.4.1.227 | BMF35_RS00885 | -
Undecaprenyl-diphospho-N-acetylmuramoyl-(N-acetylglucosamine)-L-alanyl-gamma-D-glutamyl-L-lysyl-D-alanyl-D-alanine:ammonia ligase (ADP-forming) | ATP + NH3 + Undecaprenyl-diphospho-N-acetylmuramoyl-(N-acetylglucosamine)-L-alanyl-gamma-D-glutamyl-L-lysyl-D-alanyl-D-alanine => ADP + Phosphate + H+ + Undecaprenyl-diphospho-N-acetylmuramoyl-(N-acetylglucosamine)-L-alanyl-D-isoglutaminyl-L-lysyl-D-alanyl-D-alanine | cytosol | 6.3.5.- | BMF35_RS01025 | -

Genes: BMF35_RS00885, BMF35_RS00900, BMF35_RS01025, BMF35_RS02365

Subsystem: Peptidoglycan biosynthesis